Exchange and demand reactions in Parabacteroides distasonis (metagenomic species pangenome msp_0012)
Subsystem of Gut microbiome atlas model msp_0012, a genome-scale metabolic model of Parabacteroides distasonis (metagenomic species pangenome msp_0012). It holds 148 reactions.

Boundary reactions, boundary, both ways: Cl-; Cu2+; Mg; Ca2+; H2O; H2; Fe2+; fe3; L-Alanine; L-Arginine; L-Asparagine; L-Aspartate; L-Cysteine; L-Glutamate; L-Glutamine; L-Histidine; L-Isoleucine; L-Leucine; L-Lysine; L-Methionine; L-Phenylalanine; L-Threonine; L-Tryptophan; L-Tyrosine; L-Valine; Glycine; L-Proline; Mn2+; Co2+; Folate; H+; Zn2+; L-Serine.

Boundary reactions, boundary, enters the system: Sulfate; Phosphate; D-Glucose; Adenosine; AMP; Deoxyadenosine; Deoxycytidine; D-Ribose; Heme; HYXN; Inosine; LACT; Maltose; Niacin; Pyridoxal; Riboflavin; Sucrose; Thyminose; Uracil; Uridine; D-Arabinose; Nitrate; PAN; D-Fructose; D-Mannose; L-Rhamnose; beta D-Galactose; Starch; Melibiose.

Boundary reactions, boundary, leaves the system: NH3; Biomass; Butyrate; D-Lactate; Ethanol; Formate; L-Lactate; Propionate; CO2; Acetate; Succinate; (S,S)-2,3-Butanediol; H2S; Acetaldehyde; Choline; Acetoacetate; Formaldehyde; Fumarate; Isovaleric acid.

Boundary reactions, boundary, closed by default: Nitrite; O2; Amylotriose; BIOT; Cytidine; Cytosine; D-Alanine; Deoxyguanosine; Deoxyinosine; Deoxyuridine; D-Serine; GLUM; Glycerol; GSH; Guanine; Homocysteine; L-Arabinose; L-Inositol; Ornithine; PPi; XAN; (R)-3-Hydroxybutanoate; 5'-Deoxyadenosine; BET; Calomide; Carnosine; Cbl; Citrate; Cys-Gly; Dulcose; Glycolaldehyde; Maltohexaose; Methanol; N-Acetyl-D-glucosamine; PM; Putrescine; Sorbitol; Spermidine; Taurine; Thiamin; TRHL; Oxidized glutathione; Adenine; Nicotinamide; 4-Hydroxybenzoate; D-Glutamate; N-Acetyl-D-mannosamine; Siroheme; Selenate; Menaquinone 7; 2-Demethylmenaquinone 8; Menaquinone 8; Ubiquinone-8; ABEE; Neu5Ac; indol; Nicotinamide ribonucleotide; 1,2-Diacyl-sn-glycerol dioctadecanoyl; Cholesterol; Oxalate; D-Mannitol; L-Fucose; Arabinan; Amylose; Melitose; H2O2; Sulfite.